Fructose and mannose metabolism in Parascardovia denticolens IPLA 20019
Subsystem of AGORA2 Parascardovia denticolens IPLA 20019, a genome-scale metabolic model of Parascardovia denticolens IPLA 20019, version 2.01. It holds 6 reactions and 5 genes.
Reactions are grouped by the subsystem they have in other AGORA2 strains.

1. D-Fructose 1-Phosphate D-Glyceraldehyde-3-Phosphate-Lyase, EC 4.1.2.13
   D-Fructose 1-phosphate <=> Dihydroxyacetone phosphate + D-Glyceraldehyde  (cytoplasm)
   Genes: A200_RS04140

2. Hexokinase (D-Fructose:ATP), EC 2.7.1.1, 2.7.1.4
   ATP + D-Fructose => ADP + D-Fructose 6-phosphate + H+  (cytoplasm)

3. D-Fructose-6-phosphate D-erythrose-4-phosphate-lyase, EC 4.1.2.22
   D-Fructose 6-phosphate + phosphate => Acetyl phosphate + D-Erythrose 4-phosphate + H2O  (cytoplasm)
   Genes: A200_RS05170

4. Mannose-6-Phosphate Isomerase, EC 5.3.1.8
   D-Mannose 6-phosphate <=> D-Fructose 6-phosphate  (cytoplasm)
   Genes: A200_RS06260

5. Mannose-1-Phosphate Guanylyltransferase (GDP), EC 2.7.7.22
   GDP + H+ + D-Mannose 1-phosphate => GDP-alpha-D-mannose(2-) + phosphate  (cytoplasm)
   Genes: A200_RS01135

6. Alpha-galactosidase (EC 3.2.1.22)
   H2O + mannotriose (beta-1,4) <=> D-Galactose + Melibiose  (cytoplasm)
   Genes: A200_RS01425